Peptidoglycan biosynthesis in an organism or community that the file does not name
Subsystem of PS_utrecht_gapfilled_RCH2-N-Acetyl-D-glucosamine (NJPBioInfoProjects/bf768_final_project_psimiae_database), a genome-scale metabolic model of an organism or community that the file does not name. It holds 3 reactions.
The model file names no subsystems; reactions are grouped by the subsystem or pathway that their identifiers have in BiGG, VMH, KEGG or MetaCyc, so a group may be only a fragment of its pathway.

reaction | equation | compartment | EC | gene rule | PMID
Undecaprenyl-diphosphate phosphohydrolase | Bactoprenyl diphosphate + H2O -> 2 H+ + Undecaprenylphosphate + Phosphate | cytosol | 3.6.1.27 | - | -
UDP-N-acetylmuramoyl-L-alanyl-gamma-D-glutamyl-meso-2,6-diaminopimeloyl-D-alanyl-D-alanine:undecaprenyl-phosphate phospho-N-acetylmuramoyl-pentapeptide-transferase | Undecaprenylphosphate + UDP-N-acetylmuramoyl-L-alanyl-D-glutamyl-6-carboxy-L-lysyl-D-alanyl- D-alanine -> Undecaprenyl-diphospho-N-acetylmuramoyl-L-alanyl-D-glutamyl-meso-2-6-diaminopimeloyl-D-alanyl-D-alanine + UMP | cytosol | 2.7.8.13 | - | -
UDP-N-acetyl-D-glucosamine:undecaprenyl-diphospho-N-acetylmuramoyl-L-alanyl-gamma-D-glutamyl-meso-2,6-diaminopimeloyl-D-alanyl-D-alanine 4-beta-N-acetylglucosaminlytransferase | UDP-N-acetylglucosamine + Undecaprenyl-diphospho-N-acetylmuramoyl-L-alanyl-D-glutamyl-meso-2-6-diaminopimeloyl-D-alanyl-D-alanine -> UDP + Undecaprenyl-diphospho-N-acetylmuramoyl--N-acetylglucosamine-L-ala-D-glu-meso-2-6-diaminopimeloyl-D-ala-D-ala | cytosol | 2.4.1.227 | - | -